A KEGG organism pathway
Organism: Staphylococcus aureus subsp. aureus ST228/18583 (MRSA) (Prokaryotes > Bacteria > Bacilli > Staphylococcus)
The steps and any description are KEGG's general ones. This genome's genes are matched to them by orthology.

Reaction sequence 1:
1. D-Fructose 6-phosphate => D-Glucosamine 6-phosphate. L-Glutamine + D-Fructose 6-phosphate <=> L-Glutamate + D-Glucosamine 6-phosphate (R00768, EC 2.6.1.16). Catalysed by glutamine---fructose-6-phosphate transaminase (isomerizing): glmS (SAI8T7_1015900).
2. D-Glucosamine 6-phosphate <=> alpha-D-Glucosamine 1-phosphate. alpha-D-Glucosamine 1-phosphate <=> D-Glucosamine 6-phosphate (R02060, EC 5.4.2.10). Catalysed by phosphoglucosamine mutase: glmM (SAI8T7_1015950).
3. alpha-D-Glucosamine 1-phosphate => N-Acetyl-alpha-D-glucosamine 1-phosphate. Acetyl-CoA + alpha-D-Glucosamine 1-phosphate <=> CoA + N-Acetyl-alpha-D-glucosamine 1-phosphate (R05332, EC 2.3.1.157). Catalysed by bifunctional UDP-N-acetylglucosamine pyrophosphorylase / glucosamine-1-phosphate N-acetyltransferase: gcaD (SAI8T7_1003690).
4. N-Acetyl-alpha-D-glucosamine 1-phosphate => UDP-N-acetyl-alpha-D-glucosamine. UTP + N-Acetyl-alpha-D-glucosamine 1-phosphate <=> Diphosphate + UDP-N-acetyl-alpha-D-glucosamine (R00416, EC 2.7.7.23). Catalysed by bifunctional UDP-N-acetylglucosamine pyrophosphorylase / glucosamine-1-phosphate N-acetyltransferase: gcaD.
5. UDP-N-acetyl-alpha-D-glucosamine => UDP-N-acetyl-3-(1-carboxyvinyl)-D-glucosamine. Phosphoenolpyruvate + UDP-N-acetyl-alpha-D-glucosamine <=> UDP-N-acetyl-3-(1-carboxyvinyl)-D-glucosamine + Orthophosphate (R00660, EC 2.5.1.7). Catalysed by UDP-N-acetylglucosamine 1-carboxyvinyltransferase: murA1 (SAI8T7_1015450), murA2 (SAI8T7_1015630).
6. UDP-N-acetyl-3-(1-carboxyvinyl)-D-glucosamine => UDP-N-acetylmuramate. UDP-N-acetylmuramate + NAD+ <=> UDP-N-acetyl-3-(1-carboxyvinyl)-D-glucosamine + NADH + H+ (R03191, EC 1.3.1.98). Catalysed by UDP-N-acetylmuramate dehydrogenase: murB (SAI8T7_1005740). Alternatively: UDP-N-acetylmuramate + NADP+ <=> UDP-N-acetyl-3-(1-carboxyvinyl)-D-glucosamine + NADPH + H+ (R03192, EC 1.3.1.98). Catalysed by UDP-N-acetylmuramate dehydrogenase: murB.

Reaction sequence 2:
1. alpha-D-Glucose => alpha-D-Glucose 6-phosphate. ATP + alpha-D-Glucose <=> ADP + alpha-D-Glucose 6-phosphate (R01786, EC 2.7.1.2). Catalysed by glucokinase: glcK (SAI8T7_1011230).
2. alpha-D-Glucose 6-phosphate <=> D-Glucose 1-phosphate. D-Glucose 1-phosphate <=> alpha-D-Glucose 6-phosphate (R00959, EC 5.4.2.2). Catalysed by phosphoglucomutase: SAI8T7_1018530.
3. D-Glucose 1-phosphate <=> UDP-glucose. UTP + D-Glucose 1-phosphate <=> Diphosphate + UDP-glucose (R00289, EC 2.7.7.9). Catalysed by UTP--glucose-1-phosphate uridylyltransferase: gtaB (SAI8T7_1018580).

Further reactions:
- D-Fructose 6-phosphate <=> D-Mannose 6-phosphate. D-Mannose 6-phosphate <=> D-Fructose 6-phosphate (R00772, EC 5.3.1.8). Catalysed by mannose-6-phosphate isomerase: SAI8T7_1015780, pmi (SAI8T7_1019770).
- UDP-glucose <=> UDP-alpha-D-galactose (R00291, EC 5.1.3.2). Catalysed by UDP-glucose 4-epimerase: SAI8T7_1000830.
- D-Glucosamine 6-phosphate => D-Fructose 6-phosphate. D-Glucosamine 6-phosphate + H2O <=> D-Fructose 6-phosphate + Ammonia (R00765, EC 3.5.99.6). Catalysed by glucosamine-6-phosphate deaminase: nagB (SAI8T7_1004400).
- UDP-N-acetyl-alpha-D-glucosamine <=> UDP-N-acetyl-D-mannosamine (R00420, EC 5.1.3.14). Catalysed by UDP-N-acetylglucosamine 2-epimerase (non-hydrolysing): capP (SAI8T7_1001190), mnaA (SAI8T7_1015530).
- N-Acetyl-D-mannosamine 6-phosphate <=> N-Acetyl-D-glucosamine 6-phosphate. N-Acetyl-D-glucosamine 6-phosphate <=> N-Acetyl-D-mannosamine 6-phosphate (R02087, EC 5.1.3.9). Catalysed by N-acylglucosamine-6-phosphate 2-epimerase: SAI8T7_1002440.
- N-Acetyl-D-glucosamine 6-phosphate => D-Glucosamine 6-phosphate. N-Acetyl-D-glucosamine 6-phosphate + H2O <=> D-Glucosamine 6-phosphate + Acetate (R02059, EC 3.5.1.25). Catalysed by N-acetylglucosamine-6-phosphate deacetylase: nagA (SAI8T7_1005420).
- N-Acetyl-D-glucosamine => N-Acetyl-D-glucosamine 6-phosphate. Protein N(pi)-phospho-L-histidine + N-Acetyl-D-glucosamine <=> Protein histidine + N-Acetyl-D-glucosamine 6-phosphate (R05199, EC 2.7.1.193). Catalysed by sugar PTS system EIIA component: crr (SAI8T7_1010290); N-acetylglucosamine PTS system EIICBA or EIICB component: ptaA (SAI8T7_1012640).
- N-Acetylmuramic acid 6-phosphate <=> N-Acetyl-D-glucosamine 6-phosphate. (R)-Lactate + N-Acetyl-D-glucosamine 6-phosphate <=> N-Acetylmuramic acid 6-phosphate + H2O (R08555, EC 4.2.1.126). Catalysed by N-acetylmuramic acid 6-phosphate etherase: murQ (SAI8T7_1001410).
- N-Acetylmuramate => N-Acetylmuramic acid 6-phosphate. N-Acetylmuramate + Protein N(pi)-phospho-L-histidine <=> N-Acetylmuramic acid 6-phosphate + Protein histidine (R08559, EC 2.7.1.192). Catalysed by sugar PTS system EIIA component: crr.
- alpha-D-Glucose 6-phosphate <=> beta-D-Fructose 6-phosphate (R02740, EC 5.3.1.9). Catalysed by glucose-6-phosphate isomerase: pgi (SAI8T7_1006740).
- alpha-D-Glucose 6-phosphate <=> D-Fructose 6-phosphate (R13199, EC 5.3.1.9). Catalysed by glucose-6-phosphate isomerase: pgi.
- D-Fructose => D-Fructose 6-phosphate. ATP + D-Fructose <=> ADP + D-Fructose 6-phosphate (R00760, EC 2.7.1.4). Catalysed by fructokinase: SAI8T7_1014960.
- D-Glucose => alpha-D-Glucose 6-phosphate. Protein N(pi)-phospho-L-histidine + D-Glucose <=> Protein histidine + alpha-D-Glucose 6-phosphate (R02738, EC 2.7.1.199). Catalysed by sugar PTS system EIIA component: crr; maltose/glucose PTS system EIICB component: SAI8T7_1001850; glucose PTS system EIICBA or EIICB component: ptsG (SAI8T7_1001390), glcB (SAI8T7_1018880).

Compounds on the reference map, across all species:
UDP-glucose; D-Glucose; UDP-N-acetyl-alpha-D-glucosamine; UDP-alpha-D-galactose; D-Fructose 6-phosphate; D-Fructose; GDP-mannose; D-Glucose 1-phosphate; N-Acetyl-D-glucosamine; D-Mannose; UDP-glucuronate; D-Xylose; UDP-D-xylose; D-Glucuronate; UDP-N-acetyl-D-galactosamine; D-Arabinose; L-Arabinose; alpha-D-Glucose; D-Mannose 6-phosphate; GDP-L-fucose; D-Glucosamine; D-Galacturonate; D-Glucosamine 6-phosphate; N-Acetyl-D-glucosamine 6-phosphate; GDP-glucose; alpha-D-Galactose 1-phosphate; Chitin; ADP-glucose; CDP-glucose; UDP-D-galacturonate; D-Mannose 1-phosphate; N-Acetyl-D-mannosamine; alpha-D-Glucose 6-phosphate; Pectin; Chitosan; dTDP-glucose; UDP-L-arabinose; GDP-D-mannuronate; alpha-D-Galactose; L-Fucose; UDP-N-acetylmuramate; N-Acetyl-D-galactosamine; UDP-N-acetyl-D-mannosamine; UDP-apiose; Chitobiose; D-Galactosamine; GDP-L-galactose; 1,4-beta-D-Xylan; Arabinan; N-Acetylmuramate; L-Fucose 1-phosphate; UDP-alpha-D-galactofuranose; alpha-D-Xylose 1-phosphate; beta-L-Arabinose 1-phosphate; 1-Phospho-alpha-D-galacturonate; N-Acetyl-D-mannosamine 6-phosphate; N-Acetyl-alpha-D-glucosamine 1-phosphate; UDP-N-acetyl-3-(1-carboxyvinyl)-D-glucosamine; D-Glucuronate 1-phosphate; D-Glucosaminide; alpha-D-Glucosamine 1-phosphate; N-Acetyl-D-galactosamine 6-phosphate; D-Galactosamine 6-phosphate; UDP-6-sulfoquinovose; GDP-L-gulose; alpha-D-Arabinopyranose 1-phosphate; N-Acetylmuramic acid 6-phosphate; GDP-D-arabinopyranose; N-Acetyl-alpha-D-galactosamine 1-phosphate; UDP-L-arabinofuranose; 1,6-Anhydro-N-acetyl-beta-muramate; N-Acetylmuramic acid alpha-1-phosphate; alpha-D-Galactosamine 1-phosphate

The pathway described above: Amino sugar and nucleotide sugar metabolism - Staphylococcus aureus subsp. aureus ST228/18583 (MRSA)
KEGG pathway sauy00520
Class: Metabolism > Glycan biosynthesis and metabolism

Modules complete in this genome:
- UDP-Glc biosynthesis, Glc => UDP-Glc (M00549)
- UDP-GlcNAc biosynthesis, prokaryotes, Fru-6P => UDP-GlcNAc (M00909)
- UDP-MurNAc biosynthesis, Fru-6P => UDP-MurNAc (M00995)

Related pathways:
- Glycolysis / Gluconeogenesis; Pentose and glucuronate interconversions; Fructose and mannose metabolism; Galactose metabolism; Ascorbate and aldarate metabolism; Starch and sucrose metabolism; Streptomycin biosynthesis; Biosynthesis of various nucleotide sugars; Peptidoglycan biosynthesis
